2259133.3 (emmamglass/ProbioticsAndWomensHealth): Valine, leucine and isoleucine degradation
Organism: Mesosutterella multiformis
14 reactions and 9 genes.
The model file names no subsystems; reactions are grouped by the subsystem or pathway that their identifiers have in BiGG, VMH, KEGG or MetaCyc, so a group may be only a fragment of its pathway.
The model names genes by KEGG entries, such as vat:B7L28_07005. These are probably homologs, not this organism's own genes.

1. (S)-Methylmalonate semialdehyde:NAD+ oxidoreductase, EC 1.2.1.3
   3-Oxo-2-methylpropanoate + H2O + NAD <=> Methylmalonate + NADH + 2 H+  (cytosol)
   Genes: vat:B7L28_07005 or dho:Dia5BBH33_02840

2. Valine Transaminase, EC 2.6.1.42, 2.6.1.6
   2-Oxoglutarate + L-Valine <=> L-Glutamate + 3-Methyl-2-oxobutanoate  (cytosol)
   Genes: sutk:FG381_03210

3. Isoleucine Transaminase, EC 2.6.1.42
   L-Isoleucine + 2-Oxoglutarate <=> L-Glutamate + 3MOP  (cytosol)
   Genes: sutk:FG381_03210

4. BRANCHED-CHAINAMINOTRANSFERLEU-RXN, EC 2.6.1.42, 2.6.1.6, 2.6.1.67
   L-Leucine + 2-Oxoglutarate <=> 4MOP + L-Glutamate  (cytosol)
   Genes: sutk:FG381_03210

5. 3-methyl-2-oxobutanoate dehydrogenase, 4-Methyl-2-oxopentanoate transforming, EC 1.2.4.4
   TPP + H+ + 4MOP <=> 3-Methyl-1-hydroxybutyl-TPP + CO2  (cytosol)
   Genes: rtr:RTCIAT899_CH13570

6. 3-methyl-2-oxobutanoate dehydrogenase, 3-Methyl-2-oxopentanoate transforming, EC 1.2.4.4
   TPP + H+ + 3MOP <=> 2-Methyl-1-hydroxybutyl-TPP + CO2  (cytosol)
   Genes: rtr:RTCIAT899_CH13570

7. 3-methyl-2-oxobutanoate dehydrogenase, EC 1.2.4.4
   TPP + H+ + 3-Methyl-2-oxobutanoate <=> CO2 + 2-Methyl-1-hydroxypropyl-TPP  (cytosol)
   Genes: rtr:RTCIAT899_CH13570

8. 3-methyl-2-oxobutanoate dehydrogenase, 2-Methyl-1-hydroxypropyl-ThPP transforming, EC 1.2.4.4
   2-Methyl-1-hydroxypropyl-TPP + Lipoamide <=> TPP + S-(2-Methylpropionyl)-dihydrolipoamide  (cytosol)
   Genes: rtr:RTCIAT899_CH13570

9. Isovaleryl-Coa Dehydrogenase, EC 1.3.8.4, 1.3.99.10, 1.3.99.3
   Isovaleryl-CoA + FAD <=> Dimethylacryloyl-CoA + FADH2  (cytosol)
   Genes: dalk:DSCA_58830 or boz:DBV39_08730

10. Enoyl-Coa Hydratase, 3-Hydroxyisovaleryl-Coa Forming, EC 4.2.1.17
   H2O + Dimethylacryloyl-CoA <=> 3-Hydroxyisovaleryl-CoA  (cytosol)
   Genes: dex:HWD60_13890

11. (S)-3-Hydroxyisobutyryl-CoA hydro-lyase, EC 4.2.1.17
   Methacrylyl-CoA + H2O <=> (S)-3-Hydroxyisobutyryl-CoA  (cytosol)
   Genes: dex:HWD60_13890

12. Unsaturated Acyl-Coa Hydratase, EC 4.2.1.17
   2-methyl-3-hydroxy-butyryl-CoA <=> Tiglyl-CoA + H2O  (cytosol)
   Genes: dex:HWD60_13890

13. (R)-Methylmalonyl-Coa Coa-Carbonylmutase, EC 5.4.99.2
   L-methylmalonyl-CoA <=> Succinyl-CoA  (cytosol)
   Genes: lis:LIL_20263

14. 3-Hydroxy-2-methylpropanoate:NAD+ oxidoreductase, EC 1.1.1.31, 1.1.1.35
   (2R)-3-hydroxy-2-methylpropanoate + NAD <=> (2S)-2-methyl-3-oxopropanoate + NADH + H+  (cytosol)
   Genes: bbay:A4V04_03655